One subsystem of AGORA2 Staphylococcus aureus subsp aureus VRS9, a genome-scale metabolic model of Staphylococcus aureus subsp aureus VRS9, version 2.01: 160 reactions and 22 genes.

1. 14-methyl-hexa-decanoyl-ACP[acyl-carrier-protein] transferase, EC 2.3.1.180
   14-methyl-hexa-decanoyl-ACP + CoA <-> acyl carrier protein + fa12coa,Anteiso-C17:0 CoA Anteisoheptadecanoyl-CoA  (cytosol)
   Genes: MQQ_RS11115

2. 2-methylbutanoyl-CoA[acyl-carrier-protein] transferase, EC 2.3.1.180
   2-methylbutanoyl-CoA(4-) + acyl carrier protein <-> 2-methylbutanoyl-ACP,2-methylbutyryl-ACP + CoA  (cytosol)
   Genes: MQQ_RS11115

3. 12-methyl-tetra-decanoyl-ACP[acyl-carrier-protein] transferase, EC 2.3.1.180
   12-methyl-tetra-decanoyl-ACP + CoA <-> acyl carrier protein + fa4coa,Anteiso-C15:0 CoA Anteisopentadecanoyl-CoA  (cytosol)
   Genes: MQQ_RS11115

4. 2-methylpropionyl-CoA[acyl-carrier-protein] transferase, EC 2.3.1.180
   acyl carrier protein + isobutyryl-CoA(4-) <-> 2-methylpropionyl-ACP,isobutyryl-ACP + CoA  (cytosol)
   Genes: MQQ_RS11115

5. 14-methyl-pentadecanoyl-ACP[acyl-carrier-protein] transferase, EC 2.3.1.180
   14-methyl-pentadecanoyl-ACP + CoA <-> acyl carrier protein + fa6coa,Iso-C16:0 CoA Isohexadecanoyl-CoA  (cytosol)
   Genes: MQQ_RS11115

6. 15-methyl-hexa-decanoyl-ACP[acyl-carrier-protein] transferase, EC 2.3.1.180
   15-methyl-hexa-decanoyl-ACP + CoA <-> acyl carrier protein + fa11coa, Iso-C17:0 CoA Isoheptadecanoyl-CoA  (cytosol)
   Genes: MQQ_RS11115

7. 13-methyl-tetra-decanoyl-ACP[acyl-carrier-protein] transferase, EC 2.3.1.180
   13-methyl-tetra-decanoyl-ACP + CoA <-> acyl carrier protein + fa3coa,Iso-C15:0 CoA Isopentadecanoyl-CoA  (cytosol)
   Genes: MQQ_RS11115

8. 12-methyl-tridecanoyl-ACP[acyl-carrier-protein] transferase, EC 2.3.1.180
   12-methyl-tridecanoyl-ACP + CoA <-> acyl carrier protein + fa1coa,Iso-C14:0 CoA Isotetradecanoyl-CoA  (cytosol)
   Genes: MQQ_RS11115

9. 3-methylbutanoyl-CoA[acyl-carrier-protein] transferase, EC 2.3.1.180
   acyl carrier protein + Isovaleryl-CoA <-> 3-methylbutanoyl-ACP,isovaleryl-ACP + CoA  (cytosol)
   Genes: MQQ_RS11115

10. hexadecanoyl-ACP[acyl-carrier-protein] transferase, EC 2.3.1.180
   CoA + Palmitoyl-ACP (n-C16:0ACP) <-> acyl carrier protein + Palmitoyl-CoA (n-C16:0CoA)  (cytosol)
   Genes: MQQ_RS11115

11. stearyl-ACP[acyl-carrier-protein] transferase, EC 2.3.1.180
   CoA + Octadecanoyl-ACP (n-C18:0ACP) <-> acyl carrier protein + Stearoyl-CoA (n-C18:0CoA)  (cytosol)
   Genes: MQQ_RS11115

12. tetradecanoyl-ACP[acyl-carrier-protein] transferase, EC 2.3.1.180
   CoA + Myristoyl-ACP (n-C14:0ACP) <-> acyl carrier protein + Tetradecanoyl-CoA (n-C14:0CoA)  (cytosol)
   Genes: MQQ_RS11115

13. myristoyl-1-acylglycerol-3-phosphate O-acyltransferase, EC 2.3.1.51
   1-tetradecanoyl-sn-glycerol 3-phosphate + Tetradecanoyl-CoA (n-C14:0CoA) -> CoA + 1,2-ditetradecanoyl-sn-glycerol 3-phosphate  (cytosol)
   Genes: MQQ_RS13870

14. CDP-diacylglycerol synthetase (n-C14:0), EC 2.7.7.41
   CTP + H+ + 1,2-ditetradecanoyl-sn-glycerol 3-phosphate -> CDP-1,2-ditetradecanoylglycerol + Diphosphate  (cytosol)
   Genes: MQQ_RS11275

15. Phosphatidylglycerol synthase (n-C14:0), EC 2.7.8.5
   CDP-1,2-ditetradecanoylglycerol + Glycerol 3-phosphate -> CMP + H+ + Phosphatidylglycerophosphate (ditetradecanoyl, n-C14:0)  (cytosol)
   Genes: MQQ_RS11385

16. stearoyl-1-acylglycerol-3-phosphate O-acyltransferase, EC 2.3.1.51
   1-octadecanoyl-sn-glycerol 3-phosphate + Stearoyl-CoA (n-C18:0CoA) -> CoA + 1,2-dioctadecanoyl-sn-glycerol 3-phosphate  (cytosol)
   Genes: MQQ_RS13870

17. CDP-diacylglycerol synthetase (n-C18:0), EC 2.7.7.41
   CTP + H+ + 1,2-dioctadecanoyl-sn-glycerol 3-phosphate -> CDP-1,2-dioctadecanoylglycerol + Diphosphate  (cytosol)
   Genes: MQQ_RS11275

18. Phosphatidylglycerol synthase (n-C18:0), EC 2.7.8.5
   CDP-1,2-dioctadecanoylglycerol + Glycerol 3-phosphate -> CMP + H+ + Phosphatidylglycerophosphate (dioctadecanoyl, n-C18:0)  (cytosol)
   Genes: MQQ_RS11385

19. phosphatidylglycerol phosphate phosphatase (n-C18:0), EC 3.1.3.27
   H2O + Phosphatidylglycerophosphate (dioctadecanoyl, n-C18:0) -> Phosphatidylglycerol (dioctadecanoyl, n-C18:0) + phosphate  (cytosol)

20. stearoyl-cardiolipin synthase, EC 2.7.8.-
   2 Phosphatidylglycerol (dioctadecanoyl, n-C18:0) <-> cardiolipin (tetraoctadecanoyl, n-C18:0) + Glycerol  (cytosol)
   Genes: MQQ_RS11570 or MQQ_RS15685

21. myristoyl-cardiolipin synthase, EC 2.7.8.-
   2 Phosphatidylglycerol (ditetradecanoyl, n-C14:0) <-> cardiolipin (tetratetradecanoyl, n-C14:0) + Glycerol  (cytosol)
   Genes: MQQ_RS15685 or MQQ_RS11570

22. palmitoyl-cardiolipin synthase, EC 2.7.8.-
   2 Phosphatidylglycerol (dihexadecanoyl, n-C16:0) <-> cardiolipin (tetrahexadecanoyl, n-C16:0) + Glycerol  (cytosol)
   Genes: MQQ_RS11570 or MQQ_RS15685

23. anteisopentadecanoyl-cardiolipin synthase, EC 2.7.8.-
   2 Phosphatidylglycerol (12-methyl-tetradecanoyl, anteiso-C15) <-> cardiolipin (12-methyl-tetradecanoyl, anteiso-C15) + Glycerol  (cytosol)
   Genes: MQQ_RS11570 or MQQ_RS15685

24. anteisoheptadecanoyl-cardiolipin synthase, EC 2.7.8.-
   2 Phosphatidylglycerol (14-methyl-hexadecanoyl, anteiso-C17) <-> cardiolipin (14-methyl-hexadecanoyl, anteiso-C17) + Glycerol  (cytosol)
   Genes: MQQ_RS15685 or MQQ_RS11570

25. isotetradecanoyl-cardiolipin synthase, EC 2.7.8.-
   2 Phosphatidylglycerol (12-methyltridecanoyl, iso-C14) <-> cardiolipin (12-methyl-tridecanoyl, iso-C14) + Glycerol  (cytosol)
   Genes: MQQ_RS15685 or MQQ_RS11570

26. isopentadecanoyl-cardiolipin synthase, EC 2.7.8.-
   2 Phosphatidylglycerol (13-methyltetradecanoyl, iso-C15) <-> cardiolipin (13-methyl-tetradecanoyl, iso-C15) + Glycerol  (cytosol)
   Genes: MQQ_RS11570 or MQQ_RS15685

27. isohexadecanoyl-cardiolipin synthase, EC 2.7.8.-
   2 Phosphatidylglycerol (14-methylpentadecanoyl, iso-C16) <-> cardiolipin (14-methyl-pentadecanoyl, iso-C16) + Glycerol  (cytosol)
   Genes: MQQ_RS11570 or MQQ_RS15685

28. isoheptadecanoyl-cardiolipin synthase, EC 2.7.8.-
   2 Phosphatidylglycerol (15-methyl-hexadecanoyl, iso-C17) <-> cardiolipin (15-methyl-hexadecanoyl, iso-C17) + Glycerol  (cytosol)
   Genes: MQQ_RS11570 or MQQ_RS15685

29. Glycerol Kinase, EC 2.7.1.30
   ATP + Glycerol -> ADP + Glycerol 3-phosphate + H+  (cytosol)
   Genes: MQQ_RS11470

30. glycerol-3-phosphate acyltransferase (C12:0), EC 2.3.1.15
   Dodecanoyl-ACP (n-C12:0ACP) + Glycerol 3-phosphate -> 1-acyl-sn-glycerol 3-phosphate(2-) + acyl carrier protein  (cytosol)
   Genes: MQQ_RS11735 and MQQ_RS11110

31. 1-tetradecanoyl-sn-glycerol 3-phosphate O-acyltransferase (n-C12:0), EC 2.3.1.51
   1-acyl-sn-glycerol 3-phosphate(2-) + Dodecanoyl-ACP (n-C12:0ACP) -> acyl carrier protein + 1,2-didodecanoyl-sn-glycerol 3-phosphate  (cytosol)
   Genes: MQQ_RS13870

32. CDP-diacylglycerol synthetase (n-C12:0), EC 2.7.7.41
   CTP + H+ + 1,2-didodecanoyl-sn-glycerol 3-phosphate -> CDP-1,2-didodecanoylglycerol + Diphosphate  (cytosol)
   Genes: MQQ_RS11275

33. Phosphatidylglycerol synthase (n-C12:0), EC 2.7.8.5
   CDP-1,2-didodecanoylglycerol + Glycerol 3-phosphate -> CMP + H+ + Phosphatidylglycerophosphate (didodecanoyl, n-C12:0)  (cytosol)
   Genes: MQQ_RS11385

34. Lysophospholipase L1 (2-acylglycerophosphotidate, n-C12:0), EC 3.1.1.5
   1-acyl-sn-glycerol 3-phosphate(2-) + H2O -> laurate + Glycerol 3-phosphate + H+  (cytosol)
   Genes: MQQ_RS14050 or MQQ_RS11480

35. glycerol-3-phosphate acyltransferase (C14:0), EC 2.3.1.15
   Glycerol 3-phosphate + Myristoyl-ACP (n-C14:0ACP) -> 1-tetradecanoyl-sn-glycerol 3-phosphate + acyl carrier protein  (cytosol)
   Genes: MQQ_RS11735 and MQQ_RS11110

36. 1-tetradecanoyl-sn-glycerol 3-phosphate O-acyltransferase (n-C14:0), EC 2.3.1.51
   1-tetradecanoyl-sn-glycerol 3-phosphate + Myristoyl-ACP (n-C14:0ACP) -> acyl carrier protein + 1,2-ditetradecanoyl-sn-glycerol 3-phosphate  (cytosol)
   Genes: MQQ_RS13870

37. Lysophospholipase L1 (2-acylglycerophosphotidate, n-C14:0), EC 3.1.1.5
   1-tetradecanoyl-sn-glycerol 3-phosphate + H2O -> Glycerol 3-phosphate + H+ + tetradecanoate (n-C14:0)  (cytosol)
   Genes: MQQ_RS11480 or MQQ_RS14050

38. glycerol-3-phosphate acyltransferase (C14:1), EC 2.3.1.15
   Glycerol 3-phosphate + cis-tetradec-7-enoyl-[acyl-carrier protein] (n-C14:1) -> 1-tetradec-7-enoyl-sn-glycerol 3-phosphate + acyl carrier protein  (cytosol)
   Genes: MQQ_RS11110 and MQQ_RS11735

39. 1-tetradec-7-enoyl-sn-glycerol 3-phosphate O-acyltransferase (n-C14:1), EC 2.3.1.51
   1-tetradec-7-enoyl-sn-glycerol 3-phosphate + cis-tetradec-7-enoyl-[acyl-carrier protein] (n-C14:1) -> acyl carrier protein + 1,2-ditetradec-7-enoyl-sn-glycerol 3-phosphate  (cytosol)
   Genes: MQQ_RS13870

40. CDP-diacylglycerol synthetase (n-C14:1), EC 2.7.7.41
   CTP + H+ + 1,2-ditetradec-7-enoyl-sn-glycerol 3-phosphate -> CDP-1,2-ditetradec-7-enoylglycerol + Diphosphate  (cytosol)
   Genes: MQQ_RS11275

41. Phosphatidylglycerol synthase (n-C14:1), EC 2.7.8.5
   CDP-1,2-ditetradec-7-enoylglycerol + Glycerol 3-phosphate -> CMP + H+ + Phosphatidylglycerophosphate (ditetradec-7-enoyl, n-C14:1)  (cytosol)
   Genes: MQQ_RS11385

42. Lysophospholipase L1 (2-acylglycerophosphotidate, n-C14:1), EC 3.1.1.5
   1-tetradec-7-enoyl-sn-glycerol 3-phosphate + H2O -> Glycerol 3-phosphate + H+ + tetradecenoate (n-C14:1)  (cytosol)
   Genes: MQQ_RS14050 or MQQ_RS11480

43. glycerol-3-phosphate acyltransferase (C16:0), EC 2.3.1.15
   Glycerol 3-phosphate + Palmitoyl-ACP (n-C16:0ACP) -> 1-hexadecanoyl-sn-glycerol 3-phosphate + acyl carrier protein  (cytosol)
   Genes: MQQ_RS11110 and MQQ_RS11735

44. palmitoyl-1-acylglycerol-3-phosphate O-acyltransferase, EC 2.3.1.51
   1-hexadecanoyl-sn-glycerol 3-phosphate + Palmitoyl-CoA (n-C16:0CoA) -> CoA + 1,2-dihexadecanoyl-sn-glycerol 3-phosphate  (cytosol)
   Genes: MQQ_RS13870

45. CDP-diacylglycerol synthetase (n-C16:0), EC 2.7.7.41
   CTP + H+ + 1,2-dihexadecanoyl-sn-glycerol 3-phosphate -> CDP-1,2-dihexadecanoylglycerol + Diphosphate  (cytosol)
   Genes: MQQ_RS11275

46. Phosphatidylglycerol synthase (n-C16:0), EC 2.7.8.5
   CDP-1,2-dihexadecanoylglycerol + Glycerol 3-phosphate -> CMP + H+ + Phosphatidylglycerophosphate (dihexadecanoyl, n-C16:0)  (cytosol)
   Genes: MQQ_RS11385

47. 1-hexadecanoyl-sn-glycerol 3-phosphate O-acyltransferase (n-C16:0), EC 2.3.1.51
   1-hexadecanoyl-sn-glycerol 3-phosphate + Palmitoyl-ACP (n-C16:0ACP) -> acyl carrier protein + 1,2-dihexadecanoyl-sn-glycerol 3-phosphate  (cytosol)
   Genes: MQQ_RS13870

48. Lysophospholipase L1 (2-acylglycerophosphotidate, n-C16:0), EC 3.1.1.5
   1-hexadecanoyl-sn-glycerol 3-phosphate + H2O -> Glycerol 3-phosphate + H+ + Hexadecanoate (n-C16:0)  (cytosol)
   Genes: MQQ_RS11480 or MQQ_RS14050

49. glycerol-3-phosphate acyltransferase (C16:1), EC 2.3.1.15
   Glycerol 3-phosphate + cis-hexadec-9-enoyl-[acyl-carrier protein] (n-C16:1) -> 1-hexadec-9-enoyl-sn-glycerol 3-phosphate + acyl carrier protein  (cytosol)
   Genes: MQQ_RS11735 and MQQ_RS11110

50. 1-hexadec-7-enoyl-sn-glycerol 3-phosphate O-acyltransferase (n-C16:1), EC 2.3.1.51
   1-hexadec-9-enoyl-sn-glycerol 3-phosphate + cis-hexadec-9-enoyl-[acyl-carrier protein] (n-C16:1) -> acyl carrier protein + 1,2-dihexadec-9-enoyl-sn-glycerol 3-phosphate  (cytosol)
   Genes: MQQ_RS13870

51. CDP-diacylglycerol synthetase (n-C16:1), EC 2.7.7.41
   CTP + H+ + 1,2-dihexadec-9-enoyl-sn-glycerol 3-phosphate -> CDP-1,2-dihexadec-9-enoylglycerol + Diphosphate  (cytosol)
   Genes: MQQ_RS11275

52. Phosphatidylglycerol synthase (n-C16:1), EC 2.7.8.5
   CDP-1,2-dihexadec-9-enoylglycerol + Glycerol 3-phosphate -> CMP + H+ + Phosphatidylglycerophosphate (dihexadec-9-enoyl, n-C16:1)  (cytosol)
   Genes: MQQ_RS11385

53. Lysophospholipase L1 (2-acylglycerophosphotidate, n-C16:1), EC 3.1.1.5
   1-hexadec-9-enoyl-sn-glycerol 3-phosphate + H2O -> Glycerol 3-phosphate + H+ + Hexadecenoate (n-C16:1)  (cytosol)
   Genes: MQQ_RS14050 or MQQ_RS11480

54. glycerol-3-phosphate acyltransferase (C18:0), EC 2.3.1.15
   Glycerol 3-phosphate + Octadecanoyl-ACP (n-C18:0ACP) -> 1-octadecanoyl-sn-glycerol 3-phosphate + acyl carrier protein  (cytosol)
   Genes: MQQ_RS11110 and MQQ_RS11735

55. 1-octadecanoyl-sn-glycerol 3-phosphate O-acyltransferase (n-C18:0), EC 2.3.1.51
   1-octadecanoyl-sn-glycerol 3-phosphate + Octadecanoyl-ACP (n-C18:0ACP) -> acyl carrier protein + 1,2-dioctadecanoyl-sn-glycerol 3-phosphate  (cytosol)
   Genes: MQQ_RS13870

56. Phosphatidate phosphatase (n-C18:0), EC 3.1.3.4
   H2O + 1,2-dioctadecanoyl-sn-glycerol 3-phosphate -> 1,2-Diacyl-sn-glycerol (dioctadecanoyl, n-C18:0) + phosphate  (cytosol)

57. diacylglycerol kinase (n-C18:0), EC 2.7.1.107
   1,2-Diacyl-sn-glycerol (dioctadecanoyl, n-C18:0) + ATP -> ADP + H+ + 1,2-dioctadecanoyl-sn-glycerol 3-phosphate  (cytosol)
   Genes: MQQ_RS13110

58. Lysophospholipase L1 (2-acylglycerophosphotidate, n-C18:0), EC 3.1.1.5
   1-octadecanoyl-sn-glycerol 3-phosphate + H2O -> Glycerol 3-phosphate + H+ + octadecanoate (n-C18:0)  (cytosol)
   Genes: MQQ_RS11480 or MQQ_RS14050

59. glycerol-3-phosphate acyltransferase (C18:1), EC 2.3.1.15
   Glycerol 3-phosphate + cis-octadec-11-enoyl-[acyl-carrier protein] (n-C18:1) -> 1-octadec-11-enoyl-sn-glycerol 3-phosphate + acyl carrier protein  (cytosol)
   Genes: MQQ_RS11735 and MQQ_RS11110

60. 1-octadec-7-enoyl-sn-glycerol 3-phosphate O-acyltransferase (n-C18:1), EC 2.3.1.51
   1-octadec-11-enoyl-sn-glycerol 3-phosphate + cis-octadec-11-enoyl-[acyl-carrier protein] (n-C18:1) -> acyl carrier protein + 1,2-dioctadec-11-enoyl-sn-glycerol 3-phosphate  (cytosol)
   Genes: MQQ_RS13870

61. CDP-diacylglycerol synthetase (n-C18:1), EC 2.7.7.41
   CTP + H+ + 1,2-dioctadec-11-enoyl-sn-glycerol 3-phosphate -> CDP-1,2-dioctadec-11-enoylglycerol + Diphosphate  (cytosol)
   Genes: MQQ_RS11275

62. Phosphatidylglycerol synthase (n-C18:1), EC 2.7.8.5
   CDP-1,2-dioctadec-11-enoylglycerol + Glycerol 3-phosphate -> CMP + H+ + Phosphatidylglycerophosphate (dioctadec-11-enoyl, n-C18:1)  (cytosol)
   Genes: MQQ_RS11385

63. Lysophospholipase L1 (2-acylglycerophosphotidate, n-C18:1), EC 3.1.1.5
   1-octadec-11-enoyl-sn-glycerol 3-phosphate + H2O -> Glycerol 3-phosphate + H+ + octadecenoate (n-C18:1)  (cytosol)
   Genes: MQQ_RS14050 or MQQ_RS11480

64. anteisopentadecanoyl-glycerol-3-phosphate O-acyltransferase, EC 2.3.1.15
   fa4coa,Anteiso-C15:0 CoA Anteisopentadecanoyl-CoA + Glycerol 3-phosphate + H+ -> 1-anteisopentadecanoyl-sn-glycerol 3-phosphate (12-methyl-tetradecanoyl, anteiso-C15) + CoA  (cytosol)
   Genes: MQQ_RS11110 and MQQ_RS11735

65. anteisopentadecanoyl-1-acylglycerol-3-phosphate O-acyltransferase, EC 2.3.1.51
   1-anteisopentadecanoyl-sn-glycerol 3-phosphate (12-methyl-tetradecanoyl, anteiso-C15) + fa4coa,Anteiso-C15:0 CoA Anteisopentadecanoyl-CoA -> CoA + H+ + 1,2-dianteisopentadecanoyl-sn-glycerol 3-phosphate (12-methyl-tetradecanoyl, anteiso-C15)  (cytosol)
   Genes: MQQ_RS13870

66. anteisopentadecanoyl-phosphatidate cytidylyltransferase, EC 2.7.7.41
   CTP + H+ + 1,2-dianteisopentadecanoyl-sn-glycerol 3-phosphate (12-methyl-tetradecanoyl, anteiso-C15) -> CDP-1,2-dianteisopentadecanoylglycerol (12-methyl-tetradecanoyl, anteiso-C15) + Diphosphate  (cytosol)
   Genes: MQQ_RS11275

67. anteisopentadecanoyl-CDPdiacylglycerolsn-glycerol-3-phosphate 3-phosphatidyltransferase, EC 2.7.8.5
   CDP-1,2-dianteisopentadecanoylglycerol (12-methyl-tetradecanoyl, anteiso-C15) + Glycerol 3-phosphate -> CMP + H+ + Phosphatidylglycerophosphate (12-methyl-tetradecanoyl, anteiso-C15)  (cytosol)
   Genes: MQQ_RS11385

68. anteisoheptadecanoyl-glycerol-3-phosphate O-acyltransferase, EC 2.3.1.15
   fa12coa,Anteiso-C17:0 CoA Anteisoheptadecanoyl-CoA + Glycerol 3-phosphate -> 1-anteisoheptadecanoyl-sn-glycerol 3-phosphate (14-methyl-hexadecanoyl, anteiso-C17) + CoA  (cytosol)
   Genes: MQQ_RS11110 and MQQ_RS11735

69. anteisoheptadecanoyl-1-acylglycerol-3-phosphate O-acyltransferase, EC 2.3.1.51
   1-anteisoheptadecanoyl-sn-glycerol 3-phosphate (14-methyl-hexadecanoyl, anteiso-C17) + fa12coa,Anteiso-C17:0 CoA Anteisoheptadecanoyl-CoA -> CoA + 1,2-dianteisoheptadecanoyl-sn-glycerol 3-phosphate (14-methyl-hexadecanoyl, anteiso-C17)  (cytosol)
   Genes: MQQ_RS13870

70. anteisoheptadecanoyl-phosphatidate cytidylyltransferase, EC 2.7.7.41
   CTP + H+ + 1,2-dianteisoheptadecanoyl-sn-glycerol 3-phosphate (14-methyl-hexadecanoyl, anteiso-C17) -> CDP-1,2-dianteisoheptadecanoylglycerol (14-methyl-hexadecanoyl, anteiso-C17) + Diphosphate  (cytosol)
   Genes: MQQ_RS11275

71. anteisoheptadecanoyl-CDPdiacylglycerolsn-glycerol-3-phosphate 3-phosphatidyltransferase, EC 2.7.8.5
   CDP-1,2-dianteisoheptadecanoylglycerol (14-methyl-hexadecanoyl, anteiso-C17) + Glycerol 3-phosphate -> CMP + H+ + Phosphatidylglycerophosphate (14-methyl-hexadecanoyl, anteiso-C17)  (cytosol)
   Genes: MQQ_RS11385

72. anteisoheptadecanoyl-Phosphatidylglycerophosphate phosphohydrolase, EC 3.1.3.27
   H2O + Phosphatidylglycerophosphate (14-methyl-hexadecanoyl, anteiso-C17) -> Phosphatidylglycerol (14-methyl-hexadecanoyl, anteiso-C17) + phosphate  (cytosol)

73. anteisoheptadecanoyl-CDPdiacylglycerol-serine O-phosphatidyltransferase, EC 2.7.8.8
   CDP-1,2-dianteisoheptadecanoylglycerol (14-methyl-hexadecanoyl, anteiso-C17) + L-serine -> CMP + H+ + Phosphatidylserine (14-methyl-hexadecanoyl, anteiso-C17)  (cytosol)

74. anteisoheptadecanoyl-phosphatidylserine decarboxylase, EC 4.1.1.65
   H+ + Phosphatidylserine (14-methyl-hexadecanoyl, anteiso-C17) -> CO2 + Phosphatidylethanolamine (14-methyl-hexadecanoyl, anteiso-C17)  (cytosol)

75. anteisoheptadecanoyl-phosphatidic acid phosphatase, EC 3.1.3.4
   H2O + 1,2-dianteisoheptadecanoyl-sn-glycerol 3-phosphate (14-methyl-hexadecanoyl, anteiso-C17) -> 1,2-Dianteisoheptadecanoyl-sn-glycerol + phosphate  (cytosol)

76. anteisoheptadecanoyl-UDP-glucosyltransferase (monoglucosyl)
   1,2-Dianteisoheptadecanoyl-sn-glycerol + UDPglucose <-> H+ + Monoglucosyl-1,2 dianteisoheptadecanoylglycerol + UDP  (cytosol)
   Genes: MQQ_RS10060

77. anteisoheptadecanoyl-UDP-glucosyltransferase (diglucosyl)
   Monoglucosyl-1,2 dianteisoheptadecanoylglycerol + UDPglucose <-> Diglucosyl-1,2 dianteisoheptadecanoylglycerol + H+ + UDP  (cytosol)
   Genes: MQQ_RS10060

78. anteisoheptadecanoyl-Diacylglycerol kinase, EC 2.7.1.107
   1,2-Dianteisoheptadecanoyl-sn-glycerol + ATP -> ADP + H+ + 1,2-dianteisoheptadecanoyl-sn-glycerol 3-phosphate (14-methyl-hexadecanoyl, anteiso-C17)  (cytosol)
   Genes: MQQ_RS13110

79. isotetradecanoyl-glycerol-3-phosphate O-acyltransferase, EC 2.3.1.15
   Glycerol 3-phosphate + H+ + fa1coa,Iso-C14:0 CoA Isotetradecanoyl-CoA -> 1-isotetradecanoyl-sn-glycerol 3-phosphate (12-methyl-tridecanoyl, iso-C14) + CoA  (cytosol)
   Genes: MQQ_RS11110 and MQQ_RS11735

80. isotetradecanoyl-1-acylglycerol-3-phosphate O-acyltransferase, EC 2.3.1.51
   1-isotetradecanoyl-sn-glycerol 3-phosphate (12-methyl-tridecanoyl, iso-C14) + fa1coa,Iso-C14:0 CoA Isotetradecanoyl-CoA -> CoA + H+ + 1,2-diisotetradecanoyl-sn-glycerol 3-phosphate (12-methyl-tridecanoyl, iso-C14)  (cytosol)
   Genes: MQQ_RS13870

81. isotetradecanoyl-phosphatidate cytidylyltransferase, EC 2.7.7.41
   CTP + H+ + 1,2-diisotetradecanoyl-sn-glycerol 3-phosphate (12-methyl-tridecanoyl, iso-C14) -> CDP-1,2-diisotetradecanoylglycerol (12-methyl-tridecanoyl, iso-C14) + Diphosphate  (cytosol)
   Genes: MQQ_RS11275

82. isotetradecanoyl-CDPdiacylglycerolsn-glycerol-3-phosphate 3-phosphatidyltransferase, EC 2.7.8.5
   CDP-1,2-diisotetradecanoylglycerol (12-methyl-tridecanoyl, iso-C14) + Glycerol 3-phosphate -> CMP + H+ + Phosphatidylglycerophosphate (12-methyltridecanoyl, iso-C14)  (cytosol)
   Genes: MQQ_RS11385

83. isopentadecanoyl-glycerol-3-phosphate O-acyltransferase, EC 2.3.1.15
   Glycerol 3-phosphate + H+ + fa3coa,Iso-C15:0 CoA Isopentadecanoyl-CoA -> 1-isopentadecanoyl-sn-glycerol 3-phosphate (13-methyl-tetradecanoyl, iso-C15) + CoA  (cytosol)
   Genes: MQQ_RS11110 and MQQ_RS11735

84. isopentadecanoyl-1-acylglycerol-3-phosphate O-acyltransferase, EC 2.3.1.51
   1-isopentadecanoyl-sn-glycerol 3-phosphate (13-methyl-tetradecanoyl, iso-C15) + fa3coa,Iso-C15:0 CoA Isopentadecanoyl-CoA -> CoA + H+ + 1,2-diisopentadecanoyl-sn-glycerol 3-phosphate (13-methyl-tetradecanoyl, iso-C15)  (cytosol)
   Genes: MQQ_RS13870

85. isopentadecanoyl-phosphatidate cytidylyltransferase, EC 2.7.7.41
   CTP + H+ + 1,2-diisopentadecanoyl-sn-glycerol 3-phosphate (13-methyl-tetradecanoyl, iso-C15) -> CDP-1,2-diisopentadecanoylglycerol (13-methyl-tetradecanoyl, iso-C15) + Diphosphate  (cytosol)
   Genes: MQQ_RS11275

86. isopentadecanoyl-CDPdiacylglycerolsn-glycerol-3-phosphate 3-phosphatidyltransferase, EC 2.7.8.5
   CDP-1,2-diisopentadecanoylglycerol (13-methyl-tetradecanoyl, iso-C15) + Glycerol 3-phosphate -> CMP + H+ + Phosphatidylglycerophosphate (13-methyltetradecanoyl, iso-C15)  (cytosol)
   Genes: MQQ_RS11385

87. isohexadecanoyl-glycerol-3-phosphate O-acyltransferase, EC 2.3.1.15
   Glycerol 3-phosphate + H+ + fa6coa,Iso-C16:0 CoA Isohexadecanoyl-CoA -> 1-isohexadecanoyl-sn-glycerol 3-phosphate (14-methyl-pentadecanoyl, iso-C16) + CoA  (cytosol)
   Genes: MQQ_RS11735 and MQQ_RS11110

88. isohexadecanoyl-1-acylglycerol-3-phosphate O-acyltransferase, EC 2.3.1.51
   1-isohexadecanoyl-sn-glycerol 3-phosphate (14-methyl-pentadecanoyl, iso-C16) + fa6coa,Iso-C16:0 CoA Isohexadecanoyl-CoA -> CoA + H+ + 1,2-diisohexadecanoyl-sn-glycerol 3-phosphate (14-methyl-pentadecanoyl, iso-C16)  (cytosol)
   Genes: MQQ_RS13870

89. isohexadecanoyl-phosphatidate cytidylyltransferase, EC 2.7.7.41
   CTP + H+ + 1,2-diisohexadecanoyl-sn-glycerol 3-phosphate (14-methyl-pentadecanoyl, iso-C16) -> CDP-1,2-diisohexadecanoylglycerol (14-methyl-pentadecanoyl, iso-C16) + Diphosphate  (cytosol)
   Genes: MQQ_RS11275

90. isohexadecanoyl-CDPdiacylglycerolsn-glycerol-3-phosphate 3-phosphatidyltransferase, EC 2.7.8.5
   CDP-1,2-diisohexadecanoylglycerol (14-methyl-pentadecanoyl, iso-C16) + Glycerol 3-phosphate -> CMP + H+ + Phosphatidylglycerophosphate (14-methylpentadecanoyl, iso-C16)  (cytosol)
   Genes: MQQ_RS11385

91. isoheptadecanoyl-glycerol-3-phosphate O-acyltransferase, EC 2.3.1.15
   Glycerol 3-phosphate + fa11coa, Iso-C17:0 CoA Isoheptadecanoyl-CoA -> 1-isoheptadecanoyl-sn-glycerol 3-phosphate (15-methyl-hexadecanoyl, iso-C17) + CoA  (cytosol)
   Genes: MQQ_RS11110 and MQQ_RS11735

92. isoheptadecanoyl-1-acylglycerol-3-phosphate O-acyltransferase, EC 2.3.1.51
   1-isoheptadecanoyl-sn-glycerol 3-phosphate (15-methyl-hexadecanoyl, iso-C17) + fa11coa, Iso-C17:0 CoA Isoheptadecanoyl-CoA -> CoA + 1,2-diisoheptadecanoyl-sn-glycerol 3-phosphate (15-methyl-hexadecanoyl, iso-C17)  (cytosol)
   Genes: MQQ_RS13870

93. isoheptadecanoyl-phosphatidate cytidylyltransferase, EC 2.7.7.41
   CTP + H+ + 1,2-diisoheptadecanoyl-sn-glycerol 3-phosphate (15-methyl-hexadecanoyl, iso-C17) -> CDP-1,2-diisoheptadecanoylglycerol (15-methyl-hexadecanoyl, iso-C17) + Diphosphate  (cytosol)
   Genes: MQQ_RS11275

94. isoheptadecanoyl-CDPdiacylglycerolsn-glycerol-3-phosphate 3-phosphatidyltransferase, EC 2.7.8.5
   CDP-1,2-diisoheptadecanoylglycerol (15-methyl-hexadecanoyl, iso-C17) + Glycerol 3-phosphate -> CMP + H+ + Phosphatidylglycerophosphate (15-methyl-hexadecanoyl, iso-C17)  (cytosol)
   Genes: MQQ_RS11385

95. isoheptadecanoyl-Phosphatidylglycerophosphate phosphohydrolase, EC 3.1.3.27
   H2O + Phosphatidylglycerophosphate (15-methyl-hexadecanoyl, iso-C17) -> Phosphatidylglycerol (15-methyl-hexadecanoyl, iso-C17) + phosphate  (cytosol)

96. isoheptadecanoyl-CDPdiacylglycerol-serine O-phosphatidyltransferase, EC 2.7.8.8
   CDP-1,2-diisoheptadecanoylglycerol (15-methyl-hexadecanoyl, iso-C17) + L-serine -> CMP + H+ + Phosphatidylserine (15-methyl-hexadecanoyl, iso-C17)  (cytosol)

97. isoheptadecanoyl-phosphatidylserine decarboxylase, EC 4.1.1.65
   H+ + Phosphatidylserine (15-methyl-hexadecanoyl, iso-C17) -> CO2 + Phosphatidylethanolamine (15-methyl-hexadecanoyl, iso-C17)  (cytosol)

98. isoheptadecanoyl-phosphatidic acid phosphatase, EC 3.1.3.4
   H2O + 1,2-diisoheptadecanoyl-sn-glycerol 3-phosphate (15-methyl-hexadecanoyl, iso-C17) -> 1,2-Diisoheptadecanoyl-sn-glycerol + phosphate  (cytosol)

99. isoheptadecanoyl-Diacylglycerol kinase, EC 2.7.1.107
   1,2-Diisoheptadecanoyl-sn-glycerol + ATP -> ADP + H+ + 1,2-diisoheptadecanoyl-sn-glycerol 3-phosphate (15-methyl-hexadecanoyl, iso-C17)  (cytosol)
   Genes: MQQ_RS13110

100. glycerol-3-phosphate cytidylyltransferase, EC 2.7.7.39
   CTP + Glycerol 3-phosphate + H+ -> CDPglycerol + Diphosphate  (cytosol)
   Genes: MQQ_RS08570

101. Glycerol-3-Phosphate Dehydrogenase (NAD), EC 1.1.1.94
   Glycerol 3-phosphate + NAD+ <-> Dihydroxyacetone phosphate + H+ + NADH  (cytosol)
   Genes: MQQ_RS12305

102. Alkaline Phosphatase, EC 3.1.3.1
   Dihydroxyacetone phosphate + H2O -> glycerone + phosphate  (cytosol)
   Genes: MQQ_RS18390

103. glycerol-3-phosphate dehydrogenase (NADP), EC 1.1.1.94
   Glycerol 3-phosphate + NADP+ -> Dihydroxyacetone phosphate + H+ + NADPH  (cytosol)
   Genes: MQQ_RS12305

104. glycerol-3-phosphate dehydrogenase (ubiquinone-8), EC 1.1.99.5
   Glycerol 3-phosphate + Ubiquinone-8 -> Dihydroxyacetone phosphate + Ubiquinol-8  (cytosol)
   Genes: MQQ_RS11475

105. glycerol-3-phosphate dehydrogenase (menaquinone-8), EC 1.1.99.5
   Glycerol 3-phosphate + Menaquinone 8 -> Dihydroxyacetone phosphate + Menaquinol 8  (cytosol)
   Genes: MQQ_RS11475

106. glycerol-3-phosphate dehydrogenase (demethylmenaquinone-8), EC 1.1.99.5
   2-Demethylmenaquinone 8 + Glycerol 3-phosphate -> 2-Demethylmenaquinol 8 + Dihydroxyacetone phosphate  (cytosol)
   Genes: MQQ_RS11475

107. glycerol 3 phosphate dehydrogenase FAD irreversible
   FAD + Glycerol 3-phosphate -> Dihydroxyacetone phosphate + FADH2  (cytosol)
   Genes: MQQ_RS11475

108. Phosphatidylserine syntase (n-C18:0), EC 2.7.8.8
   CDP-1,2-dioctadecanoylglycerol + L-serine -> CMP + H+ + phosphatidylserine (dioctadecanoyl, n-C18:0)  (cytosol)

109. Phosphatidylserine decarboxylase (n-C18:0), EC 4.1.1.65
   H+ + phosphatidylserine (dioctadecanoyl, n-C18:0) -> CO2 + phosphatidylethanolamine (dioctadecanoyl, n-C18:0)  (cytosol)

110. anteisopentadecanoyl-UDP-glucosyltransferase (monoglucosyl)
   1,2-Dianteisopentadecanoyl-sn-glycerol + UDPglucose <-> H+ + Monoglucosyl-1,2 dianteisopentadecanoylglycerol + UDP  (cytosol)
   Genes: MQQ_RS10060

111. anteisopentadecanoyl-UDP-glucosyltransferase (diglucosyl)
   Monoglucosyl-1,2 dianteisopentadecanoylglycerol + UDPglucose <-> Diglucosyl-1,2 dianteisopentadecanoylglycerol + H+ + UDP  (cytosol)
   Genes: MQQ_RS10060

112. 6-carboxyhexanoate-CoA ligase, EC 6.2.1.14
   ATP + CoA + Pimelate -> AMP + Pimeloyl-CoA + Diphosphate  (cytosol)

113. diacylglycerol kinase (n-C12:0), EC 2.7.1.107
   1,2-Diacyl-sn-glycerol (didodecanoyl, n-C12:0) + ATP -> ADP + H+ + 1,2-didodecanoyl-sn-glycerol 3-phosphate  (cytosol)
   Genes: MQQ_RS13110

114. diacylglycerol kinase (n-C14:0), EC 2.7.1.107
   1,2-Diacyl-sn-glycerol (ditetradecanoyl, n-C14:0) + ATP -> ADP + H+ + 1,2-ditetradecanoyl-sn-glycerol 3-phosphate  (cytosol)
   Genes: MQQ_RS13110

115. diacylglycerol kinase (n-C14:1), EC 2.7.1.107
   1,2-Diacyl-sn-glycerol (ditetradec-7-enoyl, n-C14:1) + ATP -> ADP + H+ + 1,2-ditetradec-7-enoyl-sn-glycerol 3-phosphate  (cytosol)
   Genes: MQQ_RS13110

116. diacylglycerol kinase (n-C16:0), EC 2.7.1.107
   1,2-Diacyl-sn-glycerol (dihexadecanoyl, n-C16:0) + ATP -> ADP + H+ + 1,2-dihexadecanoyl-sn-glycerol 3-phosphate  (cytosol)
   Genes: MQQ_RS13110

117. diacylglycerol kinase (n-C16:1), EC 2.7.1.107
   1,2-Diacyl-sn-glycerol (dihexadec-9-enoyl, n-C16:1) + ATP -> ADP + H+ + 1,2-dihexadec-9-enoyl-sn-glycerol 3-phosphate  (cytosol)
   Genes: MQQ_RS13110

118. diacylglycerol kinase (n-C18:1), EC 2.7.1.107
   1,2-Diacyl-sn-glycerol (dioctadec-11-enoyl, n-C18:1) + ATP -> ADP + H+ + 1,2-dioctadec-11-enoyl-sn-glycerol 3-phosphate  (cytosol)
   Genes: MQQ_RS13110

119. Glycerophosphodiester Phosphodiesterase (Glycerophosphocholine), EC 3.1.4.2, 3.1.4.46
   sn-Glycero-3-phosphocholine + H2O -> Choline + Glycerol 3-phosphate + H+  (cytosol)
   Genes: (MQQ_RS10565 or MQQ_RS05725) or (MQQ_RS06590 or MQQ_RS09785 or MQQ_RS13840)

120. anteisopentadecanoyl-Diacylglycerol kinase, EC 2.7.1.107
   1,2-Dianteisopentadecanoyl-sn-glycerol + ATP -> ADP + H+ + 1,2-dianteisopentadecanoyl-sn-glycerol 3-phosphate (12-methyl-tetradecanoyl, anteiso-C15)  (cytosol)
   Genes: MQQ_RS13110

121. isohexadecanoyl-Diacylglycerol kinase, EC 2.7.1.107
   1,2-Diisohexadecanoyl-sn-glycerol + ATP -> ADP + H+ + 1,2-diisohexadecanoyl-sn-glycerol 3-phosphate (14-methyl-pentadecanoyl, iso-C16)  (cytosol)
   Genes: MQQ_RS13110

122. isopentadecanoyl-Diacylglycerol kinase, EC 2.7.1.107
   1,2-Diisopentadecanoyl-sn-glycerol + ATP -> ADP + H+ + 1,2-diisopentadecanoyl-sn-glycerol 3-phosphate (13-methyl-tetradecanoyl, iso-C15)  (cytosol)
   Genes: MQQ_RS13110

123. isotetradecanoyl-Diacylglycerol kinase, EC 2.7.1.107
   1,2-Diisotetradecanoyl-sn-glycerol + ATP -> ADP + H+ + 1,2-diisotetradecanoyl-sn-glycerol 3-phosphate (12-methyl-tridecanoyl, iso-C14)  (cytosol)
   Genes: MQQ_RS13110

124. Lysophospholipase L1 (2-acylglycerophosphoethanolamine, n-C12:0), EC 3.1.1.5
   1-Acyl-sn-glycero-3-phosphoethanolamine (n-C12:0) + H2O -> laurate + sn-Glycero-3-phosphoethanolamine + H+  (cytosol)
   Genes: MQQ_RS11480 or MQQ_RS14050

125. Glycerophosphodiester phosphodiesterase (Glycerophosphoethanolamine), EC 3.1.4.46
   sn-Glycero-3-phosphoethanolamine + H2O -> Ethanolamine + Glycerol 3-phosphate + H+  (cytosol)
   Genes: (MQQ_RS10565 or MQQ_RS05725) or (MQQ_RS13840 or MQQ_RS06590 or MQQ_RS09785)

126. Lysophospholipase L1 (2-acylglycerophosphoethanolamine, n-C14:0), EC 3.1.1.5
   1-Acyl-sn-glycero-3-phosphoethanolamine (n-C14:0) + H2O -> sn-Glycero-3-phosphoethanolamine + H+ + tetradecanoate (n-C14:0)  (cytosol)
   Genes: MQQ_RS11480 or MQQ_RS14050

127. Lysophospholipase L1 (2-acylglycerophosphoethanolamine, n-C14:1), EC 3.1.1.5
   1-Acyl-sn-glycero-3-phosphoethanolamine (n-C14:1) + H2O -> sn-Glycero-3-phosphoethanolamine + H+ + tetradecenoate (n-C14:1)  (cytosol)
   Genes: MQQ_RS14050 or MQQ_RS11480

128. Lysophospholipase L1 (2-acylglycerophosphoethanolamine, n-C16:0), EC 3.1.1.5
   1-Acyl-sn-glycero-3-phosphoethanolamine (n-C16:0) + H2O -> sn-Glycero-3-phosphoethanolamine + H+ + Hexadecanoate (n-C16:0)  (cytosol)
   Genes: MQQ_RS11480 or MQQ_RS14050

129. Lysophospholipase L1 (2-acylglycerophosphoethanolamine, n-C16:1), EC 3.1.1.5
   1-Acyl-sn-glycero-3-phosphoethanolamine (n-C16:1) + H2O -> sn-Glycero-3-phosphoethanolamine + H+ + Hexadecenoate (n-C16:1)  (cytosol)
   Genes: MQQ_RS11480 or MQQ_RS14050

130. Lysophospholipase L1 (2-acylglycerophosphoethanolamine, n-C18:0), EC 3.1.1.5
   1-Acyl-sn-glycero-3-phosphoethanolamine (n-C18:0) + H2O -> sn-Glycero-3-phosphoethanolamine + H+ + octadecanoate (n-C18:0)  (cytosol)
   Genes: MQQ_RS11480 or MQQ_RS14050

131. Lysophospholipase L1 (2-acylglycerophosphoethanolamine, n-C18:1), EC 3.1.1.5
   1-Acyl-sn-glycero-3-phosphoethanolamine (n-C18:1) + H2O -> sn-Glycero-3-phosphoethanolamine + H+ + octadecenoate (n-C18:1)  (cytosol)
   Genes: MQQ_RS11480 or MQQ_RS14050

132. Lysophospholipase L1 (2-acylglycerophosphoglycerol, n-C12:0), EC 3.1.1.5
   1-Acyl-sn-glycero-3-phosphoglycerol (n-C12:0) + H2O -> laurate + Glycerophosphoglycerol + H+  (cytosol)
   Genes: MQQ_RS14050 or MQQ_RS11480

133. Glycerophosphodiester phosphodiesterase (Glycerophosphoglycerol), EC 3.1.4.46
   Glycerophosphoglycerol + H2O -> Glycerol 3-phosphate + Glycerol + H+  (cytosol)
   Genes: (MQQ_RS05725 or MQQ_RS10565) or (MQQ_RS13840 or MQQ_RS09785 or MQQ_RS06590)

134. Lysophospholipase L1 (2-acylglycerophosphoglycerol, n-C14:0), EC 3.1.1.5
   1-Acyl-sn-glycero-3-phosphoglycerol (n-C14:0) + H2O -> Glycerophosphoglycerol + H+ + tetradecanoate (n-C14:0)  (cytosol)
   Genes: MQQ_RS11480 or MQQ_RS14050

135. Lysophospholipase L1 (2-acylglycerophosphoglycerol, n-C14:1), EC 3.1.1.5
   1-Acyl-sn-glycero-3-phosphoglycerol (n-C14:1) + H2O -> Glycerophosphoglycerol + H+ + tetradecenoate (n-C14:1)  (cytosol)
   Genes: MQQ_RS14050 or MQQ_RS11480

136. Lysophospholipase L1 (2-acylglycerophosphoglycerol, n-C16:0), EC 3.1.1.5
   1-Acyl-sn-glycero-3-phosphoglycerol (n-C16:0) + H2O -> Glycerophosphoglycerol + H+ + Hexadecanoate (n-C16:0)  (cytosol)
   Genes: MQQ_RS14050 or MQQ_RS11480

137. Lysophospholipase L1 (2-acylglycerophosphoglycerol, n-C16:1), EC 3.1.1.5
   1-Acyl-sn-glycero-3-phosphoglycerol (n-C16:1) + H2O -> Glycerophosphoglycerol + H+ + Hexadecenoate (n-C16:1)  (cytosol)
   Genes: MQQ_RS14050 or MQQ_RS11480

138. Lysophospholipase L1 (2-acylglycerophosphoglycerol, n-C18:0), EC 3.1.1.5
   1-Acyl-sn-glycero-3-phosphoglycerol (n-C18:0) + H2O -> Glycerophosphoglycerol + H+ + octadecanoate (n-C18:0)  (cytosol)
   Genes: MQQ_RS11480 or MQQ_RS14050

139. Lysophospholipase L1 (2-acylglycerophosphoglycerol, n-C18:1), EC 3.1.1.5
   1-Acyl-sn-glycero-3-phosphoglycerol (n-C18:1) + H2O -> Glycerophosphoglycerol + H+ + octadecenoate (n-C18:1)  (cytosol)
   Genes: MQQ_RS11480 or MQQ_RS14050

140. Lysophospholipase L2 (2-acylglycerophosphotidate, n-C12:0), EC 3.1.1.5
   2-dodecanoyl-sn-glycerol 3-phosphate + H2O -> laurate + Glycerol 3-phosphate + 2 H+  (cytosol)
   Genes: MQQ_RS11480 or MQQ_RS14050

141. Lysophospholipase L2 (2-acylglycerophosphotidate, n-C14:0), EC 3.1.1.5
   2-tetradecanoyl-sn-glycerol 3-phosphate + H2O -> Glycerol 3-phosphate + 2 H+ + tetradecanoate (n-C14:0)  (cytosol)
   Genes: MQQ_RS14050 or MQQ_RS11480

142. Lysophospholipase L2 (2-acylglycerophosphotidate, n-C14:1), EC 3.1.1.5
   2-tetradec-7-enoyl-sn-glycerol 3-phosphate + H2O -> Glycerol 3-phosphate + 2 H+ + tetradecenoate (n-C14:1)  (cytosol)
   Genes: MQQ_RS14050 or MQQ_RS11480

143. Lysophospholipase L2 (2-acylglycerophosphotidate, n-C16:0), EC 3.1.1.5
   2-hexadecanoyl-sn-glycerol 3-phosphate + H2O -> Glycerol 3-phosphate + 2 H+ + Hexadecanoate (n-C16:0)  (cytosol)
   Genes: MQQ_RS11480 or MQQ_RS14050

144. Lysophospholipase L2 (2-acylglycerophosphotidate, n-C16:1), EC 3.1.1.5
   2-hexadec-9-enoyl-sn-glycerol 3-phosphate + H2O -> Glycerol 3-phosphate + 2 H+ + Hexadecenoate (n-C16:1)  (cytosol)
   Genes: MQQ_RS11480 or MQQ_RS14050

145. Lysophospholipase L2 (2-acylglycerophosphotidate, n-C18:0), EC 3.1.1.5
   2-octadecanoyl-sn-glycerol 3-phosphate + H2O -> Glycerol 3-phosphate + 2 H+ + octadecanoate (n-C18:0)  (cytosol)
   Genes: MQQ_RS11480 or MQQ_RS14050

146. Lysophospholipase L2 (2-acylglycerophosphotidate, n-C18:1), EC 3.1.1.5
   2-octadec-11-enoyl-sn-glycerol 3-phosphate + H2O -> Glycerol 3-phosphate + 2 H+ + octadecenoate (n-C18:1)  (cytosol)
   Genes: MQQ_RS14050 or MQQ_RS11480

147. Lysophospholipase L2 (2-acylglycerophosphoethanolamine, n-C12:0), EC 3.1.1.5
   2-Acyl-sn-glycero-3-phosphoethanolamine (n-C12:0) + H2O -> laurate + sn-Glycero-3-phosphoethanolamine + H+  (cytosol)
   Genes: MQQ_RS14050 or MQQ_RS11480

148. Lysophospholipase L2 (2-acylglycerophosphoethanolamine, n-C14:0), EC 3.1.1.5
   2-Acyl-sn-glycero-3-phosphoethanolamine (n-C14:0) + H2O -> sn-Glycero-3-phosphoethanolamine + H+ + tetradecanoate (n-C14:0)  (cytosol)
   Genes: MQQ_RS11480 or MQQ_RS14050

149. Lysophospholipase L2 (2-acylglycerophosphoethanolamine, n-C14:1), EC 3.1.1.5
   2-Acyl-sn-glycero-3-phosphoethanolamine (n-C14:1) + H2O -> sn-Glycero-3-phosphoethanolamine + H+ + tetradecenoate (n-C14:1)  (cytosol)
   Genes: MQQ_RS11480 or MQQ_RS14050

150. Lysophospholipase L2 (2-acylglycerophosphoethanolamine, n-C16:0), EC 3.1.1.5
   2-Acyl-sn-glycero-3-phosphoethanolamine (n-C16:0) + H2O -> sn-Glycero-3-phosphoethanolamine + H+ + Hexadecanoate (n-C16:0)  (cytosol)
   Genes: MQQ_RS14050 or MQQ_RS11480

151. Lysophospholipase L2 (2-acylglycerophosphoethanolamine, n-C16:1), EC 3.1.1.5
   2-Acyl-sn-glycero-3-phosphoethanolamine (n-C16:1) + H2O -> sn-Glycero-3-phosphoethanolamine + H+ + Hexadecenoate (n-C16:1)  (cytosol)
   Genes: MQQ_RS14050 or MQQ_RS11480

152. Lysophospholipase L2 (2-acylglycerophosphoethanolamine, n-C18:0), EC 3.1.1.5
   2-Acyl-sn-glycero-3-phosphoethanolamine (n-C18:0) + H2O -> sn-Glycero-3-phosphoethanolamine + H+ + octadecanoate (n-C18:0)  (cytosol)
   Genes: MQQ_RS14050 or MQQ_RS11480

153. Lysophospholipase L2 (2-acylglycerophosphoethanolamine, n-C18:1), EC 3.1.1.5
   2-Acyl-sn-glycero-3-phosphoethanolamine (n-C18:1) + H2O -> sn-Glycero-3-phosphoethanolamine + H+ + octadecenoate (n-C18:1)  (cytosol)
   Genes: MQQ_RS14050 or MQQ_RS11480

154. Lysophospholipase L2 (2-acylglycerophosphoglycerol, n-C12:0), EC 3.1.1.5
   2-Acyl-sn-glycero-3-phosphoglycerol (n-C12:0) + H2O -> laurate + Glycerophosphoglycerol + H+  (cytosol)
   Genes: MQQ_RS14050 or MQQ_RS11480

155. Lysophospholipase L2 (2-acylglycerophosphoglycerol, n-C14:0), EC 3.1.1.5
   2-Acyl-sn-glycero-3-phosphoglycerol (n-C14:0) + H2O -> Glycerophosphoglycerol + H+ + tetradecanoate (n-C14:0)  (cytosol)
   Genes: MQQ_RS14050 or MQQ_RS11480

156. Lysophospholipase L2 (2-acylglycerophosphoglycerol, n-C14:1), EC 3.1.1.5
   2-Acyl-sn-glycero-3-phosphoglycerol (n-C14:1) + H2O -> Glycerophosphoglycerol + H+ + tetradecenoate (n-C14:1)  (cytosol)
   Genes: MQQ_RS14050 or MQQ_RS11480

157. Lysophospholipase L2 (2-acylglycerophosphoglycerol, n-C16:0), EC 3.1.1.5
   2-Acyl-sn-glycero-3-phosphoglycerol (n-C16:0) + H2O -> Glycerophosphoglycerol + H+ + Hexadecanoate (n-C16:0)  (cytosol)
   Genes: MQQ_RS11480 or MQQ_RS14050

158. Lysophospholipase L2 (2-acylglycerophosphoglycerol, n-C16:1), EC 3.1.1.5
   2-Acyl-sn-glycero-3-phosphoglycerol (n-C16:1) + H2O -> Glycerophosphoglycerol + H+ + Hexadecenoate (n-C16:1)  (cytosol)
   Genes: MQQ_RS11480 or MQQ_RS14050

159. Lysophospholipase L2 (2-acylglycerophosphoglycerol, n-C18:0), EC 3.1.1.5
   2-Acyl-sn-glycero-3-phosphoglycerol (n-C18:0) + H2O -> Glycerophosphoglycerol + H+ + octadecanoate (n-C18:0)  (cytosol)
   Genes: MQQ_RS11480 or MQQ_RS14050

160. Lysophospholipase L2 (2-acylglycerophosphoglycerol, n-C18:1), EC 3.1.1.5
   2-Acyl-sn-glycero-3-phosphoglycerol (n-C18:1) + H2O -> Glycerophosphoglycerol + H+ + octadecenoate (n-C18:1)  (cytosol)
   Genes: MQQ_RS11480 or MQQ_RS14050

Genes: MQQ_RS11115, MQQ_RS13870, MQQ_RS10060, MQQ_RS18390, MQQ_RS15685, MQQ_RS11570, MQQ_RS13110, MQQ_RS11275, MQQ_RS11735, MQQ_RS11110, MQQ_RS08570, MQQ_RS12305, MQQ_RS11475, MQQ_RS11470, MQQ_RS10565, MQQ_RS05725, MQQ_RS06590, MQQ_RS09785, MQQ_RS13840, MQQ_RS14050, MQQ_RS11480, MQQ_RS11385

Subsystem: Glycerophospholipid metabolism